Pyrimidine metabolism - Paraburkholderia sp. PGU19
KEGG pathway papg00240
Organism: Paraburkholderia sp. PGU19 (Prokaryotes > Bacteria > Betaproteobacteria > Burkholderiales)
Genes are placed on KEGG's reference pathway by orthology. The organism may not use every step.
Only part of this genome's gene assignments is listed here.
Class: Metabolism > Nucleotide metabolism

Reactions:
L-Glutamine => Carbamoyl phosphate. 2 ATP + L-Glutamine + HCO3- + H2O <=> 2 ADP + Orthophosphate + L-Glutamate + Carbamoyl phosphate (R00575, EC 6.3.5.5). Catalysed by carbamoyl-phosphate synthase large subunit: carB (PPGU19_010330); carbamoyl-phosphate synthase small subunit: carA (PPGU19_010320).
Carbamoyl phosphate => N-Carbamoyl-L-aspartate. Carbamoyl phosphate + L-Aspartate <=> Orthophosphate + N-Carbamoyl-L-aspartate (R01397, EC 2.1.3.2). Catalysed by aspartate carbamoyltransferase catalytic subunit: pyrB_1 (PPGU19_026480).
N-Carbamoyl-L-aspartate <=> (S)-Dihydroorotate. (S)-Dihydroorotate + H2O <=> N-Carbamoyl-L-aspartate (R01993, EC 3.5.2.3). Catalysed by dihydroorotase: pyrX (PPGU19_026470), pyrC (PPGU19_029410).
Orotate + 5-Phospho-alpha-D-ribose 1-diphosphate <=> Orotidine 5'-phosphate. Orotidine 5'-phosphate + Diphosphate <=> Orotate + 5-Phospho-alpha-D-ribose 1-diphosphate (R01870, EC 2.4.2.10). Catalysed by orotate phosphoribosyltransferase: pyrE (PPGU19_032500).
Orotidine 5'-phosphate => UMP. Orotidine 5'-phosphate <=> UMP + CO2 (R00965, EC 4.1.1.23). Catalysed by orotidine-5'-phosphate decarboxylase: pyrF (PPGU19_029810).
dUTP => dUMP. dUTP + H2O <=> dUMP + Diphosphate (R02100, EC 3.6.1.23). Catalysed by dUTP diphosphatase: dut (PPGU19_007050).
dTMP => dTDP. ATP + dTMP <=> ADP + dTDP (R02094, EC 2.7.4.9). Catalysed by dTMP kinase: tmk (PPGU19_017900).
UTP => CTP. ATP + UTP + Ammonia <=> ADP + Orthophosphate + CTP (R00571, EC 6.3.4.2). Catalysed by CTP synthase: pyrG (PPGU19_013450).
UTP => CTP. ATP + UTP + L-Glutamine + H2O <=> ADP + Orthophosphate + CTP + L-Glutamate (R00573, EC 6.3.4.2). Catalysed by CTP synthase: pyrG.
UMP => Uridine. UMP + H2O <=> Uridine + Orthophosphate (R00963, EC 3.1.3.5). Catalysed by 5'/3'-nucleotidase: surE_1 (PPGU19_018850).
dUMP => dUDP. ATP + dUMP <=> ADP + dUDP (R02098, EC 2.7.4.9). Catalysed by dTMP kinase: tmk.
dUMP => Deoxyuridine. dUMP + H2O <=> Deoxyuridine + Orthophosphate (R02102, EC 3.1.3.5). Catalysed by 5'/3'-nucleotidase: surE_1.
dTMP => Thymidine. dTMP + H2O <=> Thymidine + Orthophosphate (R01569, EC 3.1.3.5). Catalysed by 5'/3'-nucleotidase: surE_1.
CMP => Cytidine. CMP + H2O <=> Cytidine + Orthophosphate (R00511, EC 3.1.3.5). Catalysed by 5'/3'-nucleotidase: surE_1.
dCMP => Deoxycytidine. dCMP + H2O <=> Deoxycytidine + Orthophosphate (R01664, EC 3.1.3.5). Catalysed by 5'/3'-nucleotidase: surE_1.
dCTP => dUTP. dCTP + H2O <=> dUTP + Ammonia (R02325, EC 3.5.4.13). Catalysed by dCTP deaminase: dcd (PPGU19_024390).
3'-UMP => Uridine. 3'-UMP + H2O <=> Uridine + Orthophosphate (R01877, EC 3.1.3.6). Catalysed by 5'/3'-nucleotidase: surE_1.
3'-CMP => Cytidine. 3'-CMP + H2O <=> Cytidine + Orthophosphate (R02370, EC 3.1.3.6). Catalysed by 5'/3'-nucleotidase: surE_1.
